One subsystem of SRR9205905.asm1 (Gibbons-Lab/2021_microbiome_course_data), a genome-scale metabolic model of an organism or community that the file does not name: 16 reactions and 24 genes.
The model file names no subsystems; reactions are grouped by the subsystem or pathway that their identifiers have in BiGG, VMH, KEGG or MetaCyc, so a group may be only a fragment of its pathway.

- 3-Sulfino-L-alanine + 2-Oxoglutarate + H+ ⇌ 3-Sulfinopyruvate + L-Glutamate in the cytosol. 3-sulfino-alanine transaminase (irreversible) (EC 2.6.1.1), encoded by k141_21_217 or k141_48_38. MetaNetX MNXR94980.
- Cys Gly + H2O → L-Cysteine + Glycine in the cytosol. Alanyl aminopeptidase (cys-gly) (EC 3.4.11.1, 3.4.11.2, 3.4.11.23, 3.4.13.-, 3.4.13.18), encoded by k141_21_284 or k141_21_388 or k141_45_317 or k141_56_180 or (k141_18_139 and k141_25_28). Rhea 28783, 28784; KEGG R00899; MetaNetX MNXR95828.
- L-Cysteine + H2O → Hydrogen sulfide + Ammonium + Pyruvate in the cytosol. Cysteine Desulfhydrase (EC 4.4.1.1, 4.4.1.28, 4.4.1.8), encoded by k141_49_26 or k141_5_377. Rhea 24931, 24932; KEGG R00782; MetaNetX MNXR96994.
- O-Acetyl-L-serine + Hydrogen sulfide → Acetate + L-Cysteine + H+ in the cytosol. Cysteine synthase (EC 2.5.1.47, 2.5.1.65), encoded by k141_10_38 or k141_3_78 or k141_49_26. Rhea 14829, 14830; KEGG R00897; MetaNetX MNXR97007.
- 2-Oxoglutarate + L-Cysteine → L-Glutamate + Mercaptopyruvate in the cytosol. Cysteine transaminase (EC 2.6.1.1, 2.6.1.3), encoded by k141_21_217 or k141_48_38. Rhea 17441, 17442; KEGG R00895, R00896; MetaNetX MNXR96990.
- O-Acetyl-L-serine + Hydrogen sulfide → Acetate + L-Cysteine + H+ in the cytosol. Cysteine synthase (EC 2.5.1.47, 2.5.1.65), encoded by k141_10_38. Rhea 14829, 14830; KEGG R00897; MetaNetX MNXR97007.
- 3-Sulfino-L-alanine + 2-Oxoglutarate + H+ → 3-Sulfinopyruvate + L-Glutamate in the cytosol. ASPA2, encoded by k141_21_217.
- ATP + GTP + H2O + Sulfate → Adenosine 5'-phosphosulfate + GDP + Phosphate + Diphosphate in the cytosol. Sulfate adenyltransferase (EC 2.7.7.4), encoded by k141_48_105 and k141_48_106. MetaNetX MNXR104241.
- Adenosine 5'-phosphosulfate + ATP → ADP + H+ + 3'-Phosphoadenylyl sulfate in the cytosol. Adenylyl-sulfate kinase (EC 2.7.1.25), encoded by k141_48_104 or k141_48_106 or (k141_48_105 and k141_48_106). Rhea 24152, 24153; KEGG R00509; MetaNetX MNXR95159.
- 3'-Phosphoadenylyl sulfate + Reduced thioredoxin → 2 H+ + Adenosine 3',5'-bisphosphate + Sulfite + Oxidized thioredoxin in the cytosol. Phosphoadenylyl-sulfate reductase (thioredoxin) (EC 1.8.4.8), encoded by k141_21_322 or k141_45_250 or k141_5_422. KEGG R02021; MetaNetX MNXR102376.
- H2O + Adenosine 3',5'-bisphosphate → AMP + Phosphate in the cytosol. 3',5'-bisphosphate nucleotidase (EC 3.1.3.7, 3.1.3.97), encoded by k141_48_102. Rhea 10040, 10041; KEGG R00188; MetaNetX MNXR96321.
- 5 H+ + 3 NADPH + Sulfite → 3 H2O + Hydrogen sulfide + 3 NADP+ in the cytosol. Sulfite reductase (NADPH2) (EC 1.8.1.2), encoded by k141_10_18 or k141_45_406. Rhea 13801, 13802; KEGG R00858; MetaNetX MNXR104650.
- Acetyl-CoA + L-Serine ⇌ O-Acetyl-L-serine + CoA in the cytosol. Serine O-acetyltransferase (EC 2.3.1.30), encoded by k141_10_145 or k141_21_421. Rhea 24560, 24561; KEGG R00586; MetaNetX MNXR104275.
- O-Acetyl-L-serine + Reduced thioredoxin + Thiosulfate → Acetate + L-Cysteine + H+ + Sulfite + Oxidized thioredoxin in the cytosol. Cysteine synthase  Thiosulfate (EC 2.5.1.47, 2.5.1.49, 4.2.99.8), encoded by k141_10_38 or k141_49_26. KEGG R04859; MetaNetX MNXR95636.
- O-Acetyl-L-serine + Thiosulfate → Acetate + S-Sulfo-L-cysteine in the cytosol. O-acetyl-L-serine sulfhydrylase (EC 2.5.1.47), encoded by k141_10_38 or k141_56_100. Rhea 30891, 30892; KEGG R03132; MetaNetX MNXR95415.
- 2 Reduced glutathione + S-Sulfo-L-cysteine → L-Cysteine + Oxidized glutathione + H+ + Sulfite in the cytosol. S-sulfo-L-cysteine sulfite lyase, no gene assigned. MetaNetX MNXR104299.

Genes: k141_21_217, k141_48_38, k141_48_104, k141_48_106, k141_48_105, k141_10_38, k141_49_26, k141_21_284, k141_21_388, k141_45_317, k141_56_180, k141_18_139, k141_25_28, k141_48_102, k141_5_377, k141_3_78, k141_21_322, k141_45_250, k141_5_422, k141_10_145, k141_21_421, k141_56_100, k141_10_18, k141_45_406

Subsystem: Cysteine Metabolism